Organism: Homo sapiens
Category: Metabolic

Description:
A triglyceride (TG, triacylglycerol, TAG, or triacylglyceride) is an ester derived from glycerol and three fatty acids. Triglycerides are the main constituents of body fat in humans and other animals, as well as vegetable fat. They are also present in the blood to enable the bidirectional transference of adipose fat and blood glucose from the liver, and are a major component of human skin oils. (Wikipedia) De novo biosynthesis of triglycerides is also known as the phosphatidic acid pathway, and it is mainly associated with the liver and adipose tissue. All membrane-localized enzymes are coloured dark green in the image. First, dihydroxyacetone phosphate (or glycerone phosphate) from glycolysis is used by the cytosolic enzyme glycerol-3-phosphate dehydrogenase [NAD(+)] to synthesize sn-glycerol 3-phosphate. Second, the mitochondrial outer membrane enzyme glycerol-3-phosphate acyltransferase esterifies an acyl-group to the sn-1 position of sn-glycerol 3-phosphate to form 1-acyl-sn-glycerol 3-phosphate (lysophosphatidic acid or LPA). The next three steps are localized to the endoplasmic reticulum membrane. The enzyme 1-acyl-sn-glycerol-3-phosphate acyltransferase converts LPA into phosphatidic acid (1,2-diacyl-sn-glycerol 3-phosphate) by esterifying an acyl-group to the sn-2 position of the glycerol backbone. Next, magnesium-dependent phosphatidate phosphatase catalyzes the conversion of phosphatidic acid into diacylglycerol. Last, the enzyme diacylglycerol O-acyltransferase synthesizes triacylglycerol from diacylglycerol and a fatty acyl-CoA.

Reactions and transport:
1. NADH + Dihydroxyacetone phosphate + Hydrogen Ion => NAD + Glycerol 3-phosphate; catalyst: Glycerol-3-phosphate dehydrogenase [NAD(+)], cytoplasmic (GPD1)
2. Gondoyl-CoA + Glycerol 3-phosphate => Coenzyme A + LPA(20:1(11Z)/0:0); catalyst: Glycerol-3-phosphate acyltransferase 1, mitochondrial (GPAM)
3. LPA(20:1(11Z)/0:0) + Dihomo-gamma-Linolenoyl-CoA => Coenzyme A + PA(20:1(11Z)/20:3(8Z,11Z,14Z)); catalyst: 1-acyl-sn-glycerol-3-phosphate acyltransferase alpha (AGPAT1)
4. Water + PA(20:1(11Z)/20:3(8Z,11Z,14Z)) => DG(20:1(11Z)/20:3(8Z,11Z,14Z)/0:0) + Phosphate; catalyst: Phosphatidate phosphatase LPIN1 (LPIN1)
5. DG(20:1(11Z)/20:3(8Z,11Z,14Z)/0:0) + Dihomo-gamma-Linolenoyl-CoA => Coenzyme A + TG(20:1(11Z)/20:3(8Z,11Z,14Z)/20:3(8Z,11Z,14Z)); catalyst: Diacylglycerol O-acyltransferase 1 (DGAT1)

Linked pathways:
Glycolysis via Dihydroxyacetone phosphate

Proteins:
Glycerol-3-phosphate acyltransferase 1, mitochondrial (GPAM, Q9HCL2); Glycerol-3-phosphate dehydrogenase [NAD(+)], cytoplasmic (GPD1, P21695); 1-acyl-sn-glycerol-3-phosphate acyltransferase alpha (AGPAT1, Q99943); Diacylglycerol O-acyltransferase 1 (DGAT1, O75907); Phosphatidate phosphatase LPIN1 (LPIN1, Q14693)

Metabolites:
Coenzyme A; DG(20:1(11Z)/20:3(8Z,11Z,14Z)/0:0); Dihomo-gamma-Linolenoyl-CoA; Dihydroxyacetone phosphate; Glycerol 3-phosphate; Gondoyl-CoA; Hydrogen Ion; LPA(20:1(11Z)/0:0); NAD; NADH; PA(20:1(11Z)/20:3(8Z,11Z,14Z)); Phosphate; TG(20:1(11Z)/20:3(8Z,11Z,14Z)/20:3(8Z,11Z,14Z)); Water

References:
PMID 18238778, PMID 21873652, PMID 16214399, PMID 8944226, PMID 24549054, PMID 7772607, PMID 14702039, PMID 17974005

Pathway: De Novo Triacylglycerol Biosynthesis TG(20:1(11Z)/20:3(8Z,11Z,14Z)/20:3(8Z,11Z,14Z)) (SMP0034473, PW035375)